Lactobacillus helveticus strain UC1156 (Tjmoutinho/Lactobacillus): Transport
Organism: Lactobacillus helveticus
92 reactions and 51 genes.
The model file names no subsystems; reactions are grouped by the subsystem or pathway that their identifiers have in BiGG, VMH, KEGG or MetaCyc, so a group may be only a fragment of its pathway.

1. L-methionine R-oxide transport via ABC system (rxn05614_c)
   H2O [cytosol] + ATP [cytosol] + L-methionine R-oxide [extracellular] -> ADP [cytosol] + Phosphate [cytosol] + H+ [cytosol] + L-methionine R-oxide [cytosol]
   Genes: 1587__SBML_DOTVSBML_DOT__peg_._1310 and 1587__SBML_DOTVSBML_DOT__peg_._1312

2. Lead (Pb+2) ABC transporter (rxn10344_c)
   H2O [cytosol] + ATP [cytosol] + Pb [cytosol] -> ADP [cytosol] + Phosphate [cytosol] + H+ [cytosol] + Pb [extracellular]
   Genes: 1587__SBML_DOTVSBML_DOT__peg_._1211 or 1587__SBML_DOTVSBML_DOT__peg_._983

3. glycine transport in/out via proton symport (rxn05582_c), EC 2.A.3.1.-
   Glycine [extracellular] + H+ [extracellular] <-> Glycine [cytosol] + H+ [cytosol]
   Genes: 1587__SBML_DOTVSBML_DOT__peg_._1746 or 1587__SBML_DOTVSBML_DOT__peg_._2160

4. oligopeptide-transporting ATPase (rxn05542_c), EC 3.6.3.23, 3.A.1.5.-
   H2O [cytosol] + ATP [cytosol] + L-alanylglycine [extracellular] -> ADP [cytosol] + Phosphate [cytosol] + H+ [cytosol] + L-alanylglycine [cytosol]
   Genes: (1587__SBML_DOTVSBML_DOT__peg_._2205 or 1587__SBML_DOTVSBML_DOT__peg_._2255) or (1587__SBML_DOTVSBML_DOT__peg_._2203 or 1587__SBML_DOTVSBML_DOT__peg_._2257) or (1587__SBML_DOTVSBML_DOT__peg_._2206 or 1587__SBML_DOTVSBML_DOT__peg_._2256) or (1587__SBML_DOTVSBML_DOT__peg_._1297 or 1587__SBML_DOTVSBML_DOT__peg_._2201 or 1587__SBML_DOTVSBML_DOT__peg_._2202 or 1587__SBML_DOTVSBML_DOT__peg_._769 or 1587__SBML_DOTVSBML_DOT__peg_._770)

5. Dipeptide transport via ABC system (ala-thr) (rxn05545_c), EC 3.A.1.5.-
   H2O [cytosol] + ATP [cytosol] + ala-L-Thr-L [extracellular] -> ADP [cytosol] + Phosphate [cytosol] + H+ [cytosol] + ala-L-Thr-L [cytosol]
   Genes: (1587__SBML_DOTVSBML_DOT__peg_._2205 or 1587__SBML_DOTVSBML_DOT__peg_._2255) or (1587__SBML_DOTVSBML_DOT__peg_._2203 or 1587__SBML_DOTVSBML_DOT__peg_._2257) or (1587__SBML_DOTVSBML_DOT__peg_._2206 or 1587__SBML_DOTVSBML_DOT__peg_._2256) or (1587__SBML_DOTVSBML_DOT__peg_._1297 or 1587__SBML_DOTVSBML_DOT__peg_._2201 or 1587__SBML_DOTVSBML_DOT__peg_._2202 or 1587__SBML_DOTVSBML_DOT__peg_._769 or 1587__SBML_DOTVSBML_DOT__peg_._770)

6. Dipeptide transport via ABC system (ala-glu) (rxn05541_c), EC 3.A.1.5.-
   H2O [cytosol] + ATP [cytosol] + ala-L-glu-L [extracellular] -> ADP [cytosol] + Phosphate [cytosol] + H+ [cytosol] + ala-L-glu-L [cytosol]
   Genes: (1587__SBML_DOTVSBML_DOT__peg_._2205 or 1587__SBML_DOTVSBML_DOT__peg_._2255) or (1587__SBML_DOTVSBML_DOT__peg_._2203 or 1587__SBML_DOTVSBML_DOT__peg_._2257) or (1587__SBML_DOTVSBML_DOT__peg_._2206 or 1587__SBML_DOTVSBML_DOT__peg_._2256) or (1587__SBML_DOTVSBML_DOT__peg_._1297 or 1587__SBML_DOTVSBML_DOT__peg_._2201 or 1587__SBML_DOTVSBML_DOT__peg_._2202 or 1587__SBML_DOTVSBML_DOT__peg_._769 or 1587__SBML_DOTVSBML_DOT__peg_._770)

7. salicin transport via PEP:Pyr PTS (rxn05647_c)
   Phosphoenolpyruvate [cytosol] + Salicin [extracellular] <-> Pyruvate [cytosol] + Salicin-6P [cytosol]
   Genes: 1587__SBML_DOTVSBML_DOT__peg_._2544 and 1587__SBML_DOTVSBML_DOT__peg_._605 and 1587__SBML_DOTVSBML_DOT__peg_._605 and 1587__SBML_DOTVSBML_DOT__peg_._605

8. D-glucosamine transport via PEP:Pyr PTS (rxn05569_c)
   Phosphoenolpyruvate [cytosol] + GLUM [extracellular] <-> Pyruvate [cytosol] + D-Glucosamine phosphate [cytosol]
   Genes: 1587__SBML_DOTVSBML_DOT__peg_._2544

9. D-fructose transport via PEP:Pyr PTS (rxn05560_c)
   Phosphoenolpyruvate [cytosol] + D-Fructose [extracellular] <-> Pyruvate [cytosol] + D-fructose-1-phosphate [cytosol]
   Genes: (1587__SBML_DOTVSBML_DOT__peg_._824 or 1587__SBML_DOTVSBML_DOT__peg_._825) and (1587__SBML_DOTVSBML_DOT__peg_._824 or 1587__SBML_DOTVSBML_DOT__peg_._825) and (1587__SBML_DOTVSBML_DOT__peg_._824 or 1587__SBML_DOTVSBML_DOT__peg_._825) and 1587__SBML_DOTVSBML_DOT__peg_._2544

10. mannitol transport via PEP:Pyr PTS (rxn05617_c)
   Phosphoenolpyruvate [cytosol] + D-Mannitol [extracellular] <-> Pyruvate [cytosol] + D-mannitol-1-phosphate [cytosol]
   Genes: 1587__SBML_DOTVSBML_DOT__peg_._2544

11. maltose transport via PEP:Pyr PTS (rxn05607_c)
   Phosphoenolpyruvate [cytosol] + Maltose [extracellular] <-> Pyruvate [cytosol] + maltose-6-phosphate [cytosol]
   Genes: 1587__SBML_DOTVSBML_DOT__peg_._2544

12. sucrose transport via PEP:Pyr PTS (rxn05655_c)
   Phosphoenolpyruvate [cytosol] + Sucrose [extracellular] <-> Pyruvate [cytosol] + 6-Phosphosucrose [cytosol]
   Genes: 1587__SBML_DOTVSBML_DOT__peg_._1393 and 1587__SBML_DOTVSBML_DOT__peg_._1393 and 1587__SBML_DOTVSBML_DOT__peg_._2544

13. Galactitol transport via PEP:Pyr PTS (rxn05567_c)
   Phosphoenolpyruvate [cytosol] + Dulcose [extracellular] <-> Pyruvate [cytosol] + Galactitol 1-phosphate [cytosol]
   Genes: 1587__SBML_DOTVSBML_DOT__peg_._2544

14. N-Acetyl-D-glucosamine transport via PEP:Pyr PTS (rxn05485_c)
   Phosphoenolpyruvate [cytosol] + N-Acetyl-D-glucosamine [extracellular] <-> Pyruvate [cytosol] + N-Acetyl-D-glucosamine 6-phosphate [cytosol]
   Genes: 1587__SBML_DOTVSBML_DOT__peg_._2544

15. arbutin transport via PEP:Pyr PTS (rxn05501_c)
   Phosphoenolpyruvate [cytosol] + Ursin [extracellular] <-> Pyruvate [cytosol] + Arbutin-6P [cytosol]
   Genes: 1587__SBML_DOTVSBML_DOT__peg_._2544 and 1587__SBML_DOTVSBML_DOT__peg_._605 and 1587__SBML_DOTVSBML_DOT__peg_._605 and 1587__SBML_DOTVSBML_DOT__peg_._605

16. D-sorbitol transport via PEP:Pyr PTS (rxn10184_c)
   Phosphoenolpyruvate [cytosol] + Sorbitol [extracellular] <-> Pyruvate [cytosol] + Sorbitol 6-phosphate [cytosol]
   Genes: 1587__SBML_DOTVSBML_DOT__peg_._2544

17. D-mannose transport via PEP:Pyr PTS (rxn05610_c)
   Phosphoenolpyruvate [cytosol] + D-Mannose [extracellular] <-> Pyruvate [cytosol] + D-mannose-6-phosphate [cytosol]
   Genes: 1587__SBML_DOTVSBML_DOT__peg_._2154 or (1587__SBML_DOTVSBML_DOT__peg_._2152 and 1587__SBML_DOTVSBML_DOT__peg_._2152 and 1587__SBML_DOTVSBML_DOT__peg_._2153 and 1587__SBML_DOTVSBML_DOT__peg_._2544)

18. D-glucose transport via PEP:Pyr PTS (rxn05226_c)
   D-Glucose [extracellular] + Phosphoenolpyruvate [cytosol] <-> Pyruvate [cytosol] + D-glucose-6-phosphate [cytosol]
   Genes: 1587__SBML_DOTVSBML_DOT__peg_._2544

19. trehalose transport via PEP:Pyr PTS (rxn02005_c)
   Phosphoenolpyruvate [cytosol] + TRHL [extracellular] <-> Pyruvate [cytosol] + Trehalose 6-phosphate [cytosol]
   Genes: 1587__SBML_DOTVSBML_DOT__peg_._2544

20. cellobiose transport via PEP:Pyr PTS (rxn05518_c)
   Phosphoenolpyruvate [cytosol] + CELB [extracellular] <-> Pyruvate [cytosol] + cellobiose 6-phoshate [cytosol]
   Genes: 1587__SBML_DOTVSBML_DOT__peg_._1007 or 1587__SBML_DOTVSBML_DOT__peg_._1350 or 1587__SBML_DOTVSBML_DOT__peg_._457

21. Cadmium-translocating P-type ATPase (rxn05516_c), EC 3.6.3.3, 3.6.3.46, 3.A.3.-.-
   H2O [cytosol] + ATP [cytosol] + Cd2+ [cytosol] -> ADP [cytosol] + Phosphate [cytosol] + H+ [cytosol] + Cd2+ [extracellular]
   Genes: 1587__SBML_DOTVSBML_DOT__peg_._1211 or 1587__SBML_DOTVSBML_DOT__peg_._983

22. ATP phosphohydrolase (glycerol-3-phosphate-importing) (rxn05158_c), EC 3.6.3.20, 7.6.2.j
   H2O [cytosol] + ATP [cytosol] + Glycerol-3-phosphate [extracellular] -> ADP [cytosol] + Phosphate [cytosol] + H+ [cytosol] + Glycerol-3-phosphate [cytosol]
   Genes: 1587__SBML_DOTVSBML_DOT__peg_._2453 or 1587__SBML_DOTVSBML_DOT__peg_._2451

23. H2Ot5 (rxn05319_c)
   H2O [cytosol] -> H2O [extracellular]

24. oligopeptide-transporting ATPase (rxn05539_c), EC 3.6.3.23, 3.A.1.5.-
   H2O [cytosol] + ATP [cytosol] + Cys-Gly [extracellular] -> ADP [cytosol] + Phosphate [cytosol] + H+ [cytosol] + Cys-Gly [cytosol]
   Genes: (1587__SBML_DOTVSBML_DOT__peg_._2205 or 1587__SBML_DOTVSBML_DOT__peg_._2255) or (1587__SBML_DOTVSBML_DOT__peg_._2203 or 1587__SBML_DOTVSBML_DOT__peg_._2257) or (1587__SBML_DOTVSBML_DOT__peg_._2206 or 1587__SBML_DOTVSBML_DOT__peg_._2256) or (1587__SBML_DOTVSBML_DOT__peg_._1297 or 1587__SBML_DOTVSBML_DOT__peg_._2201 or 1587__SBML_DOTVSBML_DOT__peg_._2202 or 1587__SBML_DOTVSBML_DOT__peg_._769 or 1587__SBML_DOTVSBML_DOT__peg_._770)

25. Ammonia transport via diffusion (rxn05466_c)
   NH3 [extracellular] <-> NH3 [cytosol]
   Genes: 1587__SBML_DOTVSBML_DOT__peg_._2013

26. oligopeptide-transporting ATPase (rxn05535_c), EC 3.6.3.23, 3.A.1.5.-
   H2O [cytosol] + ATP [cytosol] + Gly-Met [extracellular] -> ADP [cytosol] + Phosphate [cytosol] + H+ [cytosol] + Gly-Met [cytosol]
   Genes: (1587__SBML_DOTVSBML_DOT__peg_._2205 or 1587__SBML_DOTVSBML_DOT__peg_._2255) or (1587__SBML_DOTVSBML_DOT__peg_._2203 or 1587__SBML_DOTVSBML_DOT__peg_._2257) or (1587__SBML_DOTVSBML_DOT__peg_._2206 or 1587__SBML_DOTVSBML_DOT__peg_._2256) or (1587__SBML_DOTVSBML_DOT__peg_._1297 or 1587__SBML_DOTVSBML_DOT__peg_._2201 or 1587__SBML_DOTVSBML_DOT__peg_._2202 or 1587__SBML_DOTVSBML_DOT__peg_._769 or 1587__SBML_DOTVSBML_DOT__peg_._770)

27. phosphate-transporting ATPase (rxn05145_c), EC 3.6.3.27, 3.A.1.7.-, 7.3.2.1
   H2O [cytosol] + ATP [cytosol] + Phosphate [extracellular] <-> ADP [cytosol] + 2 Phosphate [cytosol] + H+ [cytosol]
   Genes: (1587__SBML_DOTVSBML_DOT__peg_._477 or 1587__SBML_DOTVSBML_DOT__peg_._478) and 1587__SBML_DOTVSBML_DOT__peg_._474 and 1587__SBML_DOTVSBML_DOT__peg_._475 and 1587__SBML_DOTVSBML_DOT__peg_._476

28. nonpolar-amino-acid-transporting ATPase (rxn05219_c), EC 3.6.3.22
   H2O [cytosol] + ATP [cytosol] + L-Methionine [extracellular] -> ADP [cytosol] + Phosphate [cytosol] + L-Methionine [cytosol] + H+ [cytosol]
   Genes: 1587__SBML_DOTVSBML_DOT__peg_._1310 and 1587__SBML_DOTVSBML_DOT__peg_._1312

29. zinc transport via ABC system (rxn05150_c), EC 3.A.1.15.-, 7.2.2.s
   H2O [cytosol] + ATP [cytosol] + Zn2+ [extracellular] -> ADP [cytosol] + Phosphate [cytosol] + Zn2+ [cytosol] + H+ [cytosol]
   Genes: 1587__SBML_DOTVSBML_DOT__peg_._828

30. oligopeptide-transporting ATPase (rxn05533_c), EC 3.6.3.23, 3.A.1.5.-
   H2O [cytosol] + ATP [cytosol] + ala-L-asp-L [extracellular] -> ADP [cytosol] + Phosphate [cytosol] + H+ [cytosol] + ala-L-asp-L [cytosol]
   Genes: (1587__SBML_DOTVSBML_DOT__peg_._2205 or 1587__SBML_DOTVSBML_DOT__peg_._2255) or (1587__SBML_DOTVSBML_DOT__peg_._2203 or 1587__SBML_DOTVSBML_DOT__peg_._2257) or (1587__SBML_DOTVSBML_DOT__peg_._2206 or 1587__SBML_DOTVSBML_DOT__peg_._2256) or (1587__SBML_DOTVSBML_DOT__peg_._1297 or 1587__SBML_DOTVSBML_DOT__peg_._2201 or 1587__SBML_DOTVSBML_DOT__peg_._2202 or 1587__SBML_DOTVSBML_DOT__peg_._769 or 1587__SBML_DOTVSBML_DOT__peg_._770)

31. Gly-Phe ABC transporters (rxn12850_c), EC 3.A.1.5.-
   H2O [cytosol] + ATP [cytosol] + Gly-Phe [extracellular] -> ADP [cytosol] + Phosphate [cytosol] + H+ [cytosol] + Gly-Phe [cytosol]
   Genes: (1587__SBML_DOTVSBML_DOT__peg_._2205 or 1587__SBML_DOTVSBML_DOT__peg_._2255) or (1587__SBML_DOTVSBML_DOT__peg_._2203 or 1587__SBML_DOTVSBML_DOT__peg_._2257) or (1587__SBML_DOTVSBML_DOT__peg_._2206 or 1587__SBML_DOTVSBML_DOT__peg_._2256) or (1587__SBML_DOTVSBML_DOT__peg_._1297 or 1587__SBML_DOTVSBML_DOT__peg_._2201 or 1587__SBML_DOTVSBML_DOT__peg_._2202 or 1587__SBML_DOTVSBML_DOT__peg_._769 or 1587__SBML_DOTVSBML_DOT__peg_._770)

32. D-serine transport via proton symport (rxn05649_c), EC 2.A.3.1.-
   H+ [extracellular] + D-Serine [extracellular] <-> H+ [cytosol] + D-Serine [cytosol]
   Genes: 1587__SBML_DOTVSBML_DOT__peg_._1746 or 1587__SBML_DOTVSBML_DOT__peg_._2160

33. SERt2 (rxn05307_c), EC 2.A.42.-.-
   L-Serine [extracellular] + H+ [extracellular] <-> L-Serine [cytosol] + H+ [cytosol]
   Genes: 1587__SBML_DOTVSBML_DOT__peg_._1746 or 1587__SBML_DOTVSBML_DOT__peg_._2160

34. D-methionine transport via ABC system (rxn05183_c), EC 7.4.2.j
   H2O [cytosol] + ATP [cytosol] + D-Methionine [extracellular] -> ADP [cytosol] + Phosphate [cytosol] + H+ [cytosol] + D-Methionine [cytosol]
   Genes: 1587__SBML_DOTVSBML_DOT__peg_._1310 and 1587__SBML_DOTVSBML_DOT__peg_._1312

35. Gly-Cys ABC transporters (rxn12848_c), EC 3.A.1.5.-
   H2O [cytosol] + ATP [cytosol] + Gly-Cys [extracellular] -> ADP [cytosol] + Phosphate [cytosol] + H+ [cytosol] + Gly-Cys [cytosol]
   Genes: (1587__SBML_DOTVSBML_DOT__peg_._2205 or 1587__SBML_DOTVSBML_DOT__peg_._2255) or (1587__SBML_DOTVSBML_DOT__peg_._2203 or 1587__SBML_DOTVSBML_DOT__peg_._2257) or (1587__SBML_DOTVSBML_DOT__peg_._2206 or 1587__SBML_DOTVSBML_DOT__peg_._2256) or (1587__SBML_DOTVSBML_DOT__peg_._1297 or 1587__SBML_DOTVSBML_DOT__peg_._2201 or 1587__SBML_DOTVSBML_DOT__peg_._2202 or 1587__SBML_DOTVSBML_DOT__peg_._769 or 1587__SBML_DOTVSBML_DOT__peg_._770)

36. Xanthine ion-coupled transport (rxn05202_c), EC 2.A.40.-.-
   H+ [extracellular] + XAN [extracellular] <-> H+ [cytosol] + XAN [cytosol]
   Genes: 1587__SBML_DOTVSBML_DOT__peg_._1619

37. oligopeptide-transporting ATPase (rxn05547_c), EC 3.6.3.23, 3.A.1.5.-
   H2O [cytosol] + ATP [cytosol] + Gly-Gln [extracellular] -> ADP [cytosol] + Phosphate [cytosol] + H+ [cytosol] + Gly-Gln [cytosol]
   Genes: (1587__SBML_DOTVSBML_DOT__peg_._2205 or 1587__SBML_DOTVSBML_DOT__peg_._2255) or (1587__SBML_DOTVSBML_DOT__peg_._2203 or 1587__SBML_DOTVSBML_DOT__peg_._2257) or (1587__SBML_DOTVSBML_DOT__peg_._2206 or 1587__SBML_DOTVSBML_DOT__peg_._2256) or (1587__SBML_DOTVSBML_DOT__peg_._1297 or 1587__SBML_DOTVSBML_DOT__peg_._2201 or 1587__SBML_DOTVSBML_DOT__peg_._2202 or 1587__SBML_DOTVSBML_DOT__peg_._769 or 1587__SBML_DOTVSBML_DOT__peg_._770)

38. riboflavin transport in via proton symport (rxn05645_c)
   H+ [extracellular] + Riboflavin [extracellular] <-> H+ [cytosol] + Riboflavin [cytosol]
   Genes: 1587__SBML_DOTVSBML_DOT__peg_._939

39. D-alanine transport via proton symport (rxn05494_c), EC 2.A.3.1.-
   H+ [extracellular] + D-Alanine [extracellular] <-> H+ [cytosol] + D-Alanine [cytosol]
   Genes: (1587__SBML_DOTVSBML_DOT__peg_._1746 or 1587__SBML_DOTVSBML_DOT__peg_._2160) or (1587__SBML_DOTVSBML_DOT__peg_._1746 or 1587__SBML_DOTVSBML_DOT__peg_._2160)

40. Gly-Try ABC transporters (rxn12851_c), EC 3.A.1.5.-
   H2O [cytosol] + ATP [cytosol] + Gly-Tyr [extracellular] -> ADP [cytosol] + Phosphate [cytosol] + H+ [cytosol] + Gly-Tyr [cytosol]
   Genes: (1587__SBML_DOTVSBML_DOT__peg_._2205 or 1587__SBML_DOTVSBML_DOT__peg_._2255) or (1587__SBML_DOTVSBML_DOT__peg_._2203 or 1587__SBML_DOTVSBML_DOT__peg_._2257) or (1587__SBML_DOTVSBML_DOT__peg_._2206 or 1587__SBML_DOTVSBML_DOT__peg_._2256) or (1587__SBML_DOTVSBML_DOT__peg_._1297 or 1587__SBML_DOTVSBML_DOT__peg_._2201 or 1587__SBML_DOTVSBML_DOT__peg_._2202 or 1587__SBML_DOTVSBML_DOT__peg_._769 or 1587__SBML_DOTVSBML_DOT__peg_._770)

41. ATP phosphohydrolase (ferric-ion-transporting) (rxn05195_c), EC 3.6.3.30, 7.2.2.e
   H2O [cytosol] + ATP [cytosol] + fe3 [extracellular] -> ADP [cytosol] + Phosphate [cytosol] + H+ [cytosol] + fe3 [cytosol]

42. Proton sodium antiport (rxn05209_c)
   H+ [cytosol] + Na+ [extracellular] <-> H+ [extracellular] + Na+ [cytosol]
   Genes: 1587__SBML_DOTVSBML_DOT__peg_._55 or 1587__SBML_DOTVSBML_DOT__peg_._55

43. cobalt transport in/out via permease (no H+) (rxn10474_c)
   Co2+ [cytosol] <-> Co2+ [extracellular]
   Genes: 1587__SBML_DOTVSBML_DOT__peg_._2448

44. L-methionine S-oxide transport via ABC system (rxn05613_c)
   H2O [cytosol] + ATP [cytosol] + L-Methionine S-oxide [extracellular] -> ADP [cytosol] + Phosphate [cytosol] + H+ [cytosol] + L-Methionine S-oxide [cytosol]
   Genes: 1587__SBML_DOTVSBML_DOT__peg_._1310 and 1587__SBML_DOTVSBML_DOT__peg_._1312

45. Mercury (Hg+2) ABC transporter (rxn10343_c)
   H2O [cytosol] + ATP [cytosol] + Hg2+ [cytosol] -> ADP [cytosol] + Phosphate [cytosol] + H+ [cytosol] + Hg2+ [extracellular]
   Genes: 1587__SBML_DOTVSBML_DOT__peg_._1211 or 1587__SBML_DOTVSBML_DOT__peg_._983

46. oligopeptide-transporting ATPase (rxn05544_c), EC 3.6.3.23, 3.A.1.5.-
   H2O [cytosol] + ATP [cytosol] + Ala-Leu [extracellular] -> ADP [cytosol] + Phosphate [cytosol] + H+ [cytosol] + Ala-Leu [cytosol]
   Genes: (1587__SBML_DOTVSBML_DOT__peg_._2205 or 1587__SBML_DOTVSBML_DOT__peg_._2255) or (1587__SBML_DOTVSBML_DOT__peg_._2203 or 1587__SBML_DOTVSBML_DOT__peg_._2257) or (1587__SBML_DOTVSBML_DOT__peg_._2206 or 1587__SBML_DOTVSBML_DOT__peg_._2256) or (1587__SBML_DOTVSBML_DOT__peg_._1297 or 1587__SBML_DOTVSBML_DOT__peg_._2201 or 1587__SBML_DOTVSBML_DOT__peg_._2202 or 1587__SBML_DOTVSBML_DOT__peg_._769 or 1587__SBML_DOTVSBML_DOT__peg_._770)

47. oligopeptide-transporting ATPase (rxn05537_c), EC 3.6.3.23
   H2O [cytosol] + ATP [cytosol] + gly-asp-L [extracellular] -> ADP [cytosol] + Phosphate [cytosol] + H+ [cytosol] + gly-asp-L [cytosol]
   Genes: (1587__SBML_DOTVSBML_DOT__peg_._2205 or 1587__SBML_DOTVSBML_DOT__peg_._2255) or (1587__SBML_DOTVSBML_DOT__peg_._2203 or 1587__SBML_DOTVSBML_DOT__peg_._2257) or (1587__SBML_DOTVSBML_DOT__peg_._2206 or 1587__SBML_DOTVSBML_DOT__peg_._2256) or (1587__SBML_DOTVSBML_DOT__peg_._1297 or 1587__SBML_DOTVSBML_DOT__peg_._2201 or 1587__SBML_DOTVSBML_DOT__peg_._2202 or 1587__SBML_DOTVSBML_DOT__peg_._769 or 1587__SBML_DOTVSBML_DOT__peg_._770)

48. Hypoxanthine ion-coupled transport (rxn05201_c)
   H+ [extracellular] + HYXN [extracellular] <-> H+ [cytosol] + HYXN [cytosol]
   Genes: 1587__SBML_DOTVSBML_DOT__peg_._1630 or 1587__SBML_DOTVSBML_DOT__peg_._2549 or 1587__SBML_DOTVSBML_DOT__peg_._2550 or 1587__SBML_DOTVSBML_DOT__peg_._988

49. Dipeptide transport via ABC system (gly-pro-L) (rxn05538_c), EC 3.A.1.5.-
   H2O [cytosol] + ATP [cytosol] + gly-pro-L [extracellular] -> ADP [cytosol] + Phosphate [cytosol] + H+ [cytosol] + gly-pro-L [cytosol]
   Genes: (1587__SBML_DOTVSBML_DOT__peg_._2205 or 1587__SBML_DOTVSBML_DOT__peg_._2255) or (1587__SBML_DOTVSBML_DOT__peg_._2203 or 1587__SBML_DOTVSBML_DOT__peg_._2257) or (1587__SBML_DOTVSBML_DOT__peg_._2206 or 1587__SBML_DOTVSBML_DOT__peg_._2256) or (1587__SBML_DOTVSBML_DOT__peg_._1297 or 1587__SBML_DOTVSBML_DOT__peg_._2201 or 1587__SBML_DOTVSBML_DOT__peg_._2202 or 1587__SBML_DOTVSBML_DOT__peg_._769 or 1587__SBML_DOTVSBML_DOT__peg_._770)

50. Gly-Leu ABC transporters (rxn12849_c), EC 3.A.1.5.-
   H2O [cytosol] + ATP [cytosol] + Gly-Leu [extracellular] -> ADP [cytosol] + Phosphate [cytosol] + H+ [cytosol] + Gly-Leu [cytosol]
   Genes: (1587__SBML_DOTVSBML_DOT__peg_._2205 or 1587__SBML_DOTVSBML_DOT__peg_._2255) or (1587__SBML_DOTVSBML_DOT__peg_._2203 or 1587__SBML_DOTVSBML_DOT__peg_._2257) or (1587__SBML_DOTVSBML_DOT__peg_._2206 or 1587__SBML_DOTVSBML_DOT__peg_._2256) or (1587__SBML_DOTVSBML_DOT__peg_._1297 or 1587__SBML_DOTVSBML_DOT__peg_._2201 or 1587__SBML_DOTVSBML_DOT__peg_._2202 or 1587__SBML_DOTVSBML_DOT__peg_._769 or 1587__SBML_DOTVSBML_DOT__peg_._770)

51. Biotin ABC transporter (rxn05223_c)
   H2O [cytosol] + ATP [cytosol] + BIOT [extracellular] -> ADP [cytosol] + Phosphate [cytosol] + H+ [cytosol] + BIOT [cytosol]
   Genes: 1587__SBML_DOTVSBML_DOT__peg_._1058

52. O2 transport via diffusion (rxn05468_c)
   O2 [extracellular] <-> O2 [cytosol]

53. Dipeptide transport via ABC system (gly-glu) (rxn05534_c)
   H2O [cytosol] + ATP [cytosol] + gly-glu-L [extracellular] -> ADP [cytosol] + Phosphate [cytosol] + H+ [cytosol] + gly-glu-L [cytosol]
   Genes: (1587__SBML_DOTVSBML_DOT__peg_._2205 or 1587__SBML_DOTVSBML_DOT__peg_._2255) or (1587__SBML_DOTVSBML_DOT__peg_._2203 or 1587__SBML_DOTVSBML_DOT__peg_._2257) or (1587__SBML_DOTVSBML_DOT__peg_._2206 or 1587__SBML_DOTVSBML_DOT__peg_._2256) or (1587__SBML_DOTVSBML_DOT__peg_._1297 or 1587__SBML_DOTVSBML_DOT__peg_._2201 or 1587__SBML_DOTVSBML_DOT__peg_._2202 or 1587__SBML_DOTVSBML_DOT__peg_._769 or 1587__SBML_DOTVSBML_DOT__peg_._770)

54. oligopeptide-transporting ATPase (rxn05540_c), EC 3.6.3.23, 3.A.1.5.-
   H2O [cytosol] + ATP [cytosol] + Ala-Gln [extracellular] -> ADP [cytosol] + Phosphate [cytosol] + H+ [cytosol] + Ala-Gln [cytosol]
   Genes: (1587__SBML_DOTVSBML_DOT__peg_._2205 or 1587__SBML_DOTVSBML_DOT__peg_._2255) or (1587__SBML_DOTVSBML_DOT__peg_._2203 or 1587__SBML_DOTVSBML_DOT__peg_._2257) or (1587__SBML_DOTVSBML_DOT__peg_._2206 or 1587__SBML_DOTVSBML_DOT__peg_._2256) or (1587__SBML_DOTVSBML_DOT__peg_._1297 or 1587__SBML_DOTVSBML_DOT__peg_._2201 or 1587__SBML_DOTVSBML_DOT__peg_._2202 or 1587__SBML_DOTVSBML_DOT__peg_._769 or 1587__SBML_DOTVSBML_DOT__peg_._770)

55. Uracil permease (rxn05197_c), EC 2.A.40.-.-
   H+ [extracellular] + Uracil [extracellular] <-> H+ [cytosol] + Uracil [cytosol]
   Genes: 1587__SBML_DOTVSBML_DOT__peg_._817

56. ATP phosphohydrolase (polar-amino-acid-importing) (rxn05155_c), EC 3.6.3.21, 7.4.2.1
   H2O [cytosol] + ATP [cytosol] + L-Glutamine [extracellular] -> ADP [cytosol] + Phosphate [cytosol] + L-Glutamine [cytosol] + H+ [cytosol]
   Genes: 1587__SBML_DOTVSBML_DOT__peg_._1167

57. Dipeptide transport via ABC system (met-ala) (rxn05536_c), EC 3.A.1.5.-
   H2O [cytosol] + ATP [cytosol] + met-L-ala-L [extracellular] -> ADP [cytosol] + Phosphate [cytosol] + H+ [cytosol] + met-L-ala-L [cytosol]
   Genes: (1587__SBML_DOTVSBML_DOT__peg_._2205 or 1587__SBML_DOTVSBML_DOT__peg_._2255) or (1587__SBML_DOTVSBML_DOT__peg_._2203 or 1587__SBML_DOTVSBML_DOT__peg_._2257) or (1587__SBML_DOTVSBML_DOT__peg_._2206 or 1587__SBML_DOTVSBML_DOT__peg_._2256) or (1587__SBML_DOTVSBML_DOT__peg_._1297 or 1587__SBML_DOTVSBML_DOT__peg_._2201 or 1587__SBML_DOTVSBML_DOT__peg_._2202 or 1587__SBML_DOTVSBML_DOT__peg_._769 or 1587__SBML_DOTVSBML_DOT__peg_._770)

58. Dipeptide transport via ABC system (gly-asn) (rxn05546_c), EC 3.A.1.5.-
   H2O [cytosol] + ATP [cytosol] + gly-asn-L [extracellular] -> ADP [cytosol] + Phosphate [cytosol] + H+ [cytosol] + gly-asn-L [cytosol]
   Genes: (1587__SBML_DOTVSBML_DOT__peg_._2205 or 1587__SBML_DOTVSBML_DOT__peg_._2255) or (1587__SBML_DOTVSBML_DOT__peg_._2203 or 1587__SBML_DOTVSBML_DOT__peg_._2257) or (1587__SBML_DOTVSBML_DOT__peg_._2206 or 1587__SBML_DOTVSBML_DOT__peg_._2256) or (1587__SBML_DOTVSBML_DOT__peg_._1297 or 1587__SBML_DOTVSBML_DOT__peg_._2201 or 1587__SBML_DOTVSBML_DOT__peg_._2202 or 1587__SBML_DOTVSBML_DOT__peg_._769 or 1587__SBML_DOTVSBML_DOT__peg_._770)

59. Potassium uptake (rxn05206_c), EC 1.A.1.-.-
   K+ [extracellular] <-> K+ [cytosol]
   Genes: 1587__SBML_DOTVSBML_DOT__peg_._47

60. oligopeptide-transporting ATPase (rxn05543_c), EC 3.6.3.23, 3.A.1.5.-
   H2O [cytosol] + ATP [cytosol] + Ala-His [extracellular] -> ADP [cytosol] + Phosphate [cytosol] + H+ [cytosol] + Ala-His [cytosol]
   Genes: (1587__SBML_DOTVSBML_DOT__peg_._2205 or 1587__SBML_DOTVSBML_DOT__peg_._2255) or (1587__SBML_DOTVSBML_DOT__peg_._2203 or 1587__SBML_DOTVSBML_DOT__peg_._2257) or (1587__SBML_DOTVSBML_DOT__peg_._2206 or 1587__SBML_DOTVSBML_DOT__peg_._2256) or (1587__SBML_DOTVSBML_DOT__peg_._1297 or 1587__SBML_DOTVSBML_DOT__peg_._2201 or 1587__SBML_DOTVSBML_DOT__peg_._2202 or 1587__SBML_DOTVSBML_DOT__peg_._769 or 1587__SBML_DOTVSBML_DOT__peg_._770)

61. thiamine transport via ABC system (rxn05177_c), EC 7.6.2.p
   H2O [cytosol] + ATP [cytosol] + Thiamin [extracellular] -> ADP [cytosol] + Phosphate [cytosol] + H+ [cytosol] + Thiamin [cytosol]
   Genes: 1587__SBML_DOTVSBML_DOT__peg_._2040 and 1587__SBML_DOTVSBML_DOT__peg_._2041

62. CO2 transporter via diffusion (rxn05467_c)
   CO2 [extracellular] <-> CO2 [cytosol]

63. folate transport via proton simport (rxn05255_c)
   H+ [extracellular] + Folate [extracellular] -> H+ [cytosol] + Folate [cytosol]

64. Octadecanoate transport via proton symport (rxn10161_c)
   H+ [extracellular] + ocdca [extracellular] -> H+ [cytosol] + ocdca [cytosol]

65. Transport of deoxyadenosine, extracellular (rxn05317_c)
   H+ [extracellular] + Deoxyadenosine [extracellular] -> H+ [cytosol] + Deoxyadenosine [cytosol]

66. spermidine transport via ABC system (rxn05175_c), EC 3.6.3.31
   H2O [cytosol] + ATP [cytosol] + Spermidine [extracellular] -> ADP [cytosol] + Phosphate [cytosol] + H+ [cytosol] + Spermidine [cytosol]

67. Heme transport via ABC system (rxn05148_c)
   H2O [cytosol] + ATP [cytosol] + Heme [extracellular] -> ADP [cytosol] + Phosphate [cytosol] + Heme [cytosol] + H+ [cytosol]

68. Dephospho-CoA transporter (rxn13781_c)
   2 H+ [extracellular] + Dephospho-CoA [extracellular] -> 2 H+ [cytosol] + Dephospho-CoA [cytosol]

69. L-valine transport in via proton symport (rxn05669_c)
   H+ [extracellular] + L-Valine [extracellular] -> H+ [cytosol] + L-Valine [cytosol]

70. ARGt2 (rxn05303_c)
   L-Arginine [extracellular] + H+ [extracellular] -> L-Arginine [cytosol] + H+ [cytosol]

71. Branched chain amino acid:H+ symporter (Isoleucine) (rxn05244_c)
   H+ [extracellular] + L-Isoleucine [extracellular] -> H+ [cytosol] + L-Isoleucine [cytosol]

72. sulfate transport in via proton symport (rxn05651_c), EC 2.A.53.-.-
   Sulfate [extracellular] + H+ [extracellular] -> Sulfate [cytosol] + H+ [cytosol]

73. CoA transporter (rxn10832_c)
   CoA [extracellular] -> CoA [cytosol]

74. L-tryptophan transport in via proton symport (rxn05663_c), EC 2.A.3.1.-
   L-Tryptophan [extracellular] + H+ [extracellular] -> L-Tryptophan [cytosol] + H+ [cytosol]

75. putrescine transport via ABC system (rxn05163_c), EC 3.6.3.31
   H2O [cytosol] + ATP [cytosol] + Putrescine [extracellular] -> ADP [cytosol] + Phosphate [cytosol] + H+ [cytosol] + Putrescine [cytosol]

76. ADNt2r (rxn05318_c)
   H+ [extracellular] + Adenosine [extracellular] -> H+ [cytosol] + Adenosine [cytosol]

77. Stachyose transport in via proton symport (rxn05693_c)
   H+ [extracellular] + Stachyose [extracellular] -> H+ [cytosol] + Stachyose [cytosol]

78. calcium transport in/out via proton antiporter (rxn05514_c), EC 2.A.19.-.-
   Ca2+ [extracellular] + H+ [cytosol] -> Ca2+ [cytosol] + H+ [extracellular]

79. Menaquinone transport (rxn12664_c)
   Menaquinone 7 [extracellular] -> Menaquinone 7 [cytosol]

80. chlorideion transport out via diffusion (rxn10473_c)
   Cl- [extracellular] -> Cl- [cytosol]

81. Nucleoside transport (GTP) (rxn12663_c)
   GTP [extracellular] -> GTP [cytosol]

82. NADH dehydrogenase (demethylmenaquinone-8 & 2.8 protons) (rxn10124_c), EC 1.6.5.3
   NAD [cytosol] + 2.8 H+ [extracellular] + 2-Demethylmenaquinol 8 [cytosol] -> NADH [cytosol] + 3.8 H+ [cytosol] + 2-Demethylmenaquinone 8 [cytosol]

83. M-diaminopimelic acid ABC transport (rxn10145_c), EC 7.4.2.-
   H2O [cytosol] + ATP [cytosol] + meso-2,6-Diaminopimelate [extracellular] -> ADP [cytosol] + Phosphate [cytosol] + H+ [cytosol] + meso-2,6-Diaminopimelate [cytosol]

84. NADP transporter (rxn13360_c)
   NADP [extracellular] -> NADP [cytosol]

85. Dinucleoside transport (dGTP) (rxn12648_c)
   dGTP [extracellular] -> dGTP [cytosol]

86. Cobinamide transport via ABC system (rxn10449_c), EC 7.6.2.g
   H2O [cytosol] + ATP [cytosol] + Cobinamide [extracellular] -> ADP [cytosol] + Phosphate [cytosol] + H+ [cytosol] + Cobinamide [cytosol]

87. L-lysine reversible transport via proton symport (rxn09674_c)
   L-Lysine [extracellular] + H+ [extracellular] -> L-Lysine [cytosol] + H+ [cytosol]

88. manganese transport in via proton symport (rxn05618_c), EC 2.A.55.-.-
   Mn2+ [extracellular] + H+ [extracellular] -> Mn2+ [cytosol] + H+ [cytosol]

89. Copper transport via ABC system (rxn10481_c)
   H2O [cytosol] + ATP [cytosol] + Cu2+ [extracellular] -> ADP [cytosol] + Phosphate [cytosol] + Cu2+ [cytosol] + H+ [cytosol]
   Genes: 1587__SBML_DOTVSBML_DOT__peg_._1211 or 1587__SBML_DOTVSBML_DOT__peg_._983

90. Copper-transporting ATPase (rxn05528_c), EC 3.6.3.-, 3.6.3.4, 3.A.3.-.-
   H2O [cytosol] + ATP [cytosol] + Cu2+ [cytosol] -> ADP [cytosol] + Phosphate [cytosol] + Cu2+ [extracellular] + H+ [cytosol]
   Genes: 1587__SBML_DOTVSBML_DOT__peg_._1211 or 1587__SBML_DOTVSBML_DOT__peg_._983

91. Mg2+-importing ATPase (rxn10571_c), EC 3.6.3.2, 7.2.2.m
   H2O [cytosol] + ATP [cytosol] + Mg [extracellular] -> ADP [cytosol] + Phosphate [cytosol] + H+ [cytosol] + Mg [cytosol]

92. magnesium transport in/out via permease (no H+) (rxn05616_c), EC 1.A.35.-.-
   Mg [cytosol] <-> Mg [extracellular]
   Genes: 1587__SBML_DOTVSBML_DOT__peg_._2448

Genes: 1587__SBML_DOTVSBML_DOT__peg_._1310, 1587__SBML_DOTVSBML_DOT__peg_._1312, 1587__SBML_DOTVSBML_DOT__peg_._1211, 1587__SBML_DOTVSBML_DOT__peg_._983, 1587__SBML_DOTVSBML_DOT__peg_._1746, 1587__SBML_DOTVSBML_DOT__peg_._2160, 1587__SBML_DOTVSBML_DOT__peg_._2205, 1587__SBML_DOTVSBML_DOT__peg_._2255, 1587__SBML_DOTVSBML_DOT__peg_._2203, 1587__SBML_DOTVSBML_DOT__peg_._2257, 1587__SBML_DOTVSBML_DOT__peg_._2206, 1587__SBML_DOTVSBML_DOT__peg_._2256, 1587__SBML_DOTVSBML_DOT__peg_._1297, 1587__SBML_DOTVSBML_DOT__peg_._2201, 1587__SBML_DOTVSBML_DOT__peg_._2202, 1587__SBML_DOTVSBML_DOT__peg_._769, 1587__SBML_DOTVSBML_DOT__peg_._770, 1587__SBML_DOTVSBML_DOT__peg_._2544, 1587__SBML_DOTVSBML_DOT__peg_._605, 1587__SBML_DOTVSBML_DOT__peg_._824, 1587__SBML_DOTVSBML_DOT__peg_._825, 1587__SBML_DOTVSBML_DOT__peg_._2453, 1587__SBML_DOTVSBML_DOT__peg_._2451, 1587__SBML_DOTVSBML_DOT__peg_._2013, 1587__SBML_DOTVSBML_DOT__peg_._477, 1587__SBML_DOTVSBML_DOT__peg_._478, 1587__SBML_DOTVSBML_DOT__peg_._474, 1587__SBML_DOTVSBML_DOT__peg_._475, 1587__SBML_DOTVSBML_DOT__peg_._476, 1587__SBML_DOTVSBML_DOT__peg_._828, 1587__SBML_DOTVSBML_DOT__peg_._1393, 1587__SBML_DOTVSBML_DOT__peg_._1619, 1587__SBML_DOTVSBML_DOT__peg_._939, 1587__SBML_DOTVSBML_DOT__peg_._2154, 1587__SBML_DOTVSBML_DOT__peg_._2152, 1587__SBML_DOTVSBML_DOT__peg_._2153, 1587__SBML_DOTVSBML_DOT__peg_._55, 1587__SBML_DOTVSBML_DOT__peg_._2448, 1587__SBML_DOTVSBML_DOT__peg_._1630, 1587__SBML_DOTVSBML_DOT__peg_._2549, 1587__SBML_DOTVSBML_DOT__peg_._2550, 1587__SBML_DOTVSBML_DOT__peg_._988, 1587__SBML_DOTVSBML_DOT__peg_._1058, 1587__SBML_DOTVSBML_DOT__peg_._817, 1587__SBML_DOTVSBML_DOT__peg_._1167, 1587__SBML_DOTVSBML_DOT__peg_._47, 1587__SBML_DOTVSBML_DOT__peg_._2040, 1587__SBML_DOTVSBML_DOT__peg_._2041, 1587__SBML_DOTVSBML_DOT__peg_._1007, 1587__SBML_DOTVSBML_DOT__peg_._1350, 1587__SBML_DOTVSBML_DOT__peg_._457